One subsystem of gapfilled_cpd00201_c0 (C-CoMP-STC/GEM-mit1002), a genome-scale metabolic model of an organism or community that the file does not name: 25 reactions and 33 genes.
The model file names no subsystems; reactions are grouped by the subsystem or pathway that their identifiers have in BiGG, VMH, KEGG or MetaCyc, so a group may be only a fragment of its pathway.

- ATP + L-Aspartate <=> ADP + 4-Phospho-L-aspartate in the cytosol. ATP:L-aspartate 4-phosphotransferase (EC 2.7.2.4), encoded by 756 or 2982.
- NADPH + H+ + 4-Phospho-L-aspartate => NADP + Phosphate + L-Aspartate4-semialdehyde in the cytosol. L-Aspartate-4-semialdehyde:NADP+ oxidoreductase (phosphorylating) (EC 1.2.1.11), encoded by 2446 or 1308.
- NAD + L-Homoserine <=> NADH + H+ + L-Aspartate4-semialdehyde in the cytosol. L-Homoserine:NAD+ oxidoreductase (EC 1.1.1.3), encoded by 2982.
- NADP + L-Homoserine <=> NADPH + H+ + L-Aspartate4-semialdehyde in the cytosol. L-Homoserine:NADP+ oxidoreductase (EC 1.1.1.3), encoded by 2982.
- H2O + O2 + Aminoacetone => NH3 + H2O2 + 2-Oxopropanal in the cytosol. Aminoacetone:oxygen oxidoreductase(deaminating)(flavin-containing) (EC 1.4.3.21, 1.4.3.4), encoded by 2596.
- ATP + L-Homoserine => ADP + H+ + O-Phospho-L-homoserine in the cytosol. ATP:L-homoserine O-phosphotransferase (EC 2.7.1.39), encoded by 2981.
- H2O + O-Phospho-L-homoserine => Phosphate + L-Threonine in the cytosol. O-phospho-L-homoserine phosphate-lyase (adding water;L-threonine-forming) (EC 4.2.3.1, 4.2.99.2), encoded by 2980.
- L-Threonine => NH3 + 2-Oxobutyrate in the cytosol. L-threonine ammonia-lyase (2-oxobutanoate-forming) (EC 4.3.1.19), encoded by 3919.
- NAD + L-Threonine <=> NADH + H+ + L-2-Amino-acetoacetate in the cytosol. L-Threonine:NAD+ oxidoreductase (EC 1.1.1.103), encoded by 60.
- H2O + phosphoserine => Phosphate + L-Serine in the cytosol. O-phospho-L-serine phosphohydrolase (EC 3.1.3.3), encoded by 2618.
- L-Serine => NH3 + Pyruvate in the cytosol. L-serine ammonia-lyase (EC 4.2.1.13, 4.3.1.17, 4.3.1.19), encoded by (1927 and 1927) or 3333 or 3919.
- Pyruvate + L-Serine <=> L-Alanine + Hydroxypyruvate in the cytosol. L-Serine:pyruvate aminotransferase (EC 2.6.1.51), encoded by 1940 or 1527.
- H2O + Glycine + 5-10-Methylenetetrahydrofolate <=> L-Serine + Tetrahydrofolate in the cytosol. 5,10-Methylenetetrahydrofolate:glycine hydroxymethyltransferase (EC 2.1.2.1), encoded by 536 or 2612.
- L-Serine + Indoleglycerol phosphate => H2O + L-Tryptophan + Glyceraldehyde3-phosphate in the cytosol. L-serine hydro-lyase [adding 1-C-(indol-3-yl)glycerol 3-phosphate; L-tryptophan and glyceraldehyde-3-phosphate-forming] (EC 4.2.1.20), encoded by 1373 and 1372.
- L-Serine + Homocysteine <=> H2O + (2R)-2-azaniumyl-4-{[(2R)-2-azaniumyl-2-carboxylatoethyl]sulfanyl}butanoate in the cytosol. L-serine hydro-lyase (adding homocysteine; L-cystathionine-forming) (EC 4.2.1.22), no gene assigned.
- Tetrahydrofolate + S-Aminomethyldihydrolipoylprotein => NH3 + 5-10-Methylenetetrahydrofolate + Dihydrolipolprotein in the cytosol. S-aminomethyldihydrolipoylprotein:(6S)-tetrahydrofolate aminomethyltransferase (ammonia-forming) (EC 2.1.2.10), encoded by 2871 and 2872.
- Glycine + H+ + Lipoylprotein => CO2 + S-Aminomethyldihydrolipoylprotein in the cytosol. glycine:lipoylprotein oxidoreductase (decarboxylating and acceptor-aminomethylating) (EC 1.4.4.2), encoded by 2870.
- NAD + 3-Phosphoglycerate <=> NADH + H+ + 3-Phosphonooxypyruvate in the cytosol. 3-Phospho-D-glycerate:NAD+ 2-oxidoreductase (EC 1.1.1.95), encoded by 2890 or 3933 or 3054.
- 2-Oxoglutarate + phosphoserine <=> L-Glutamate + 3-Phosphonooxypyruvate in the cytosol. 3-Phosphoserine:2-oxoglutarate aminotransferase (EC 2.6.1.52), encoded by 2107.
- 2-Oxoglutarate + Glycine <=> L-Glutamate + Glyoxalate in the cytosol. Glycine:2-oxoglutarate aminotransferase (EC 2.6.1.4, 2.6.1.44), no gene assigned.
- NAD + Choline <=> NADH + H+ + Betaine aldehyde in the cytosol. choline dehydrogenase (EC 1.1.1.1), encoded by 2808 or 616 or 1394 or 3149 or 358 or 1446.
- H2O + NAD + Betaine aldehyde => NADH + 2 H+ + BET in the cytosol. p-cumic alcohol:NAD+ oxidoreductase (EC 1.2.1.8), encoded by 2807.
- H2O + NADP + Betaine aldehyde => NADPH + 2 H+ + BET in the cytosol. p-Cumic alcohol:NADP+ oxidoreductase (EC 1.2.1.8), encoded by 2807.
- Acetyl-CoA + Glycine => CoA + L-2-Amino-acetoacetate in the cytosol. Acetyl-CoA:glycine C-acetyltransferase (EC 2.3.1.29), encoded by 59.
- H2O + O2 + Glycine => NH3 + H2O2 + Glyoxalate in the cytosol. glycine:oxygen oxidoreductase (deaminating) (EC 1.4.3.19, 1.4.3.2, 1.4.3.3), no gene assigned.

Subsystem: Glycine, serine and threonine metabolism